T_maritima_iLJ478 (ankueken/network_reduction_by_balanced_complexes): Nitrogen metabolism
Organism: an organism or community that the file does not name
3 reactions.
The model file names no subsystems; reactions are grouped by the subsystem or pathway that their identifiers have in BiGG, VMH, KEGG or MetaCyc, so a group may be only a fragment of its pathway.

- CO2 + 5,10-Methylenetetrahydrofolate + NADH + Ammonium → Glycine + 5,6,7,8-Tetrahydrofolate + NAD+ in the cytosol. Glycine cleavage system, cytosol (EC 1.4.4.2, 1.8.1.4, 2.1.2.10), no gene assigned.
- L-Glutamate + H2O + NAD+ → 2 H+ + 2-Oxoglutarate + NADH + Ammonia in the cytosol. Glutamate dehydrogenase (NAD) (EC 1.4.1.2, 1.4.1.3, 1.4.1.4), no gene assigned.
- 2 H+ + 2-Oxoglutarate + NADH + Ammonia → L-Glutamate + H2O + NAD+ in the cytosol. Glutamate dehydrogenase (NAD) (EC 1.4.1.2, 1.4.1.3, 1.4.1.4), no gene assigned.